Drug metabolism - cytochrome P450 in Lactobacillus sp. HMSC077C11
Subsystem of Lactobacillus sp. HMSC077C11 (Tjmoutinho/Lactobacillus), a genome-scale metabolic model of Lactobacillus sp. HMSC077C11. It holds 3 reactions and 2 genes.
The model file names no subsystems; reactions are grouped by the subsystem or pathway that their identifiers have in BiGG, VMH, KEGG or MetaCyc, so a group may be only a fragment of its pathway.

reaction | equation | compartment | EC | gene rule | PMID
rxn11838_c: 4-hydroxy-5-phenyltetrahydro-1,3-oxazin-2-one:NAD+ oxidoreductase | NAD + 4-Hydroxy-5-phenyltetrahydro-1,3-oxazin-2-one <=> NADH + H+ + 5-Phenyl-1,3-oxazinane-2,4-dione | cytosol | 1.1.1.1 | 1715170_._3_._peg_._2907 or 1715170_._3_._peg_._332 | -
rxn11809_c: alcophosphamide:NAD+ oxidoreductase | NADH + H+ + Aldophosphamide <=> NAD + Alcophosphamide | cytosol | 1.1.1.1 | 1715170_._3_._peg_._2907 or 1715170_._3_._peg_._332 | -
rxn11834_c: 2-phenyl-1,3-propanediol monocarbamate:NAD+ oxidoreductase | NAD + 2-Phenyl-1,3-propanediol monocarbamate <=> NADH + H+ + 3-Carbamoyl-2-phenylpropionaldehyde | cytosol | 1.1.1.1 | 1715170_._3_._peg_._2907 or 1715170_._3_._peg_._332 | -

Genes: 1715170_._3_._peg_._2907, 1715170_._3_._peg_._332